AGORA2 Escherichia coli FRIK523: Drug metabolism (part 1 of 2)
Organism: Escherichia coli FRIK523
184 reactions and 5 genes.

- 1-hydroxy S-ibuprofen-glucuronide + Water => 1-hydroxy S-ibuprofen + D-glucuronate + proton in the cytosol. 1-hydroxy S-ibuprofen beta-glucuronidase, encoded by 1005482.3.2379_56.peg or 1005482.3.2380_56.peg.
- 1-OH-midazolam-glucuronide + Water => 1-OH-midazolam + D-glucuronate in the cytosol. 1-OH-midazolam-glucuronide beta-glucuronidase, encoded by 1005482.3.2379_56.peg or 1005482.3.2380_56.peg.
- 2-hydroxy-atorvastatin-acyl-glucuronide + Water => 2-hydroxy-atorvastatin-acid / ortho-hydroxy-atorvastatin acid + D-glucuronate + proton in the cytosol. 2-hydroxy-atorvastatin-acyl-glucuronide beta-glucuronidase, encoded by 1005482.3.2379_56.peg or 1005482.3.2380_56.peg.
- 2-hydroxy-atorvastatin-lactone-glucuronide + Water => 2-hydroxy-atorvastatin-lactone / ortho-hydroxy-atorvastatin lactone + D-glucuronate in the cytosol. 2-hydroxy-atorvastatin-lactone-glucuronide beta-glucuronidase, encoded by 1005482.3.2379_56.peg or 1005482.3.2380_56.peg.
- 2-hydroxy S-ibuprofen-glucuronide + Water => 2-hydroxy-S-ibuprofen + D-glucuronate + proton in the cytosol. 2-hydroxy-S-ibuprofen beta-glucuronidase, encoded by 1005482.3.2379_56.peg or 1005482.3.2380_56.peg.
- 2-Hydroxy Carbamazepine Glucuronide + Water => 2-Hydroxycarbamazepine + D-glucuronate in the cytosol. 2-Hydroxy Carbamazepine Glucuronide beta-glucuronidase, encoded by 1005482.3.2379_56.peg or 1005482.3.2380_56.peg.
- 2-Hydroxymetronidazole Glucuronide + Water => 2-Hydroxymetronidazole + D-glucuronate in the cytosol. 2-Hydroxymetronidazole Glucuronide beta-glucuronidase, encoded by 1005482.3.2379_56.peg or 1005482.3.2380_56.peg.
- 3-hydroxy S-ibuprofen-glucuronide + Water => 3-hydroxy S-ibuprofen + D-glucuronate + proton in the cytosol. 3-hydroxy S-ibuprofen beta-glucuronidase, encoded by 1005482.3.2379_56.peg or 1005482.3.2380_56.peg.
- 3-Hydroxy Carbamazepine Glucuronide + Water => 3-Hydroxycarbamazepine + D-glucuronate in the cytosol. 3-Hydroxy Carbamazepine Glucuronide beta-glucuronidase, encoded by 1005482.3.2379_56.peg or 1005482.3.2380_56.peg.
- 3-Hydroxydesloratadine Glucuronide + Water => 3-Hydroxydesloratadine + D-glucuronate in the cytosol. 3-Hydroxydesloratadine Glucuronide beta-glucuronidase, encoded by 1005482.3.2379_56.peg or 1005482.3.2380_56.peg.
- 3-Hydroxy N-Desethylamiodarone Glucuronide (3-Hydroxy_MDEA_Glc) (M15) + Water => 3-Hydroxy N-Desethylamiodarone (3-Hydroxy_MDEA) (M8) + D-glucuronate in the cytosol. 3-Hydroxy N-Desethylamiodarone Glucuronide (3-Hydroxy_MDEA_Glc) (M15) beta-glucuronidase, encoded by 1005482.3.2379_56.peg or 1005482.3.2380_56.peg.
- 3-Hydroxymorphinan O-Glucuronide + Water => 3-Hydroxymorphinan + D-glucuronate in the cytosol. 3-Hydroxymorphinan O-Glucuronide beta-glucuronidase, encoded by 1005482.3.2379_56.peg or 1005482.3.2380_56.peg.
- 4-Dehydroxytempol 1-O-Glucuronide + Water => 4-Dehydroxytempol + D-glucuronate + proton in the cytosol. 4-Dehydroxytempol 1-O-Glucuronide beta-glucuronidase, encoded by 1005482.3.2379_56.peg or 1005482.3.2380_56.peg.
- 4-OH-midazolam-glucuronide + Water => 4-OH-midazolam + D-glucuronate in the cytosol. 4-OH-midazolam-glucuronide beta-glucuronidase, encoded by 1005482.3.2379_56.peg or 1005482.3.2380_56.peg.
- 4-Hydroxydiclofenac Glucuronide + Water => 4-Hydroxydiclofenac + D-glucuronate + proton in the cytosol. 4-Hydroxydiclofenac Glucuronide beta-glucuronidase, encoded by 1005482.3.2379_56.peg or 1005482.3.2380_56.peg.
- 4-Hydroxybenzyl Ketoprofen Glucuronide + Water => 4-Hydroxybenzyl Ketoprofen + D-glucuronate + proton in the cytosol. 4-Hydroxybenzyl Ketoprofen Glucuronide beta-glucuronidase, encoded by 1005482.3.2379_56.peg or 1005482.3.2380_56.peg.
- 4-Hydroxy Levamisole Glucuronide + Water => 4-Hydroxy Levamisole (M1) + D-glucuronate in the cytosol. 4-Hydroxy Levamisole Glucuronide beta-glucuronidase, encoded by 1005482.3.2379_56.peg or 1005482.3.2380_56.peg.
- 4-Hydroxymethamphetamine Glucuronide + Water => 4-Hydroxymethamphetamine + D-glucuronate + proton in the cytosol. 4-Hydroxymethamphetamine Glucuronide beta-glucuronidase, encoded by 1005482.3.2379_56.peg or 1005482.3.2380_56.peg.
- 4-Hydroxypropranolol Glucuronide + Water => 4-Hydroxypropanolol + D-glucuronate in the cytosol. 4-Hydroxypropranolol Glucuronide beta-glucuronidase, encoded by 1005482.3.2379_56.peg or 1005482.3.2380_56.peg.
- 4-Hydroxy Triazolam Glucuronide + Water => 4-Hydroxytriazolam + D-glucuronate in the cytosol. 4-Hydroxy Triazolam Glucuronide beta-glucuronidase, encoded by 1005482.3.2379_56.peg or 1005482.3.2380_56.peg.
- 4-Hydroxyvoriconazole Glucuronide + Water => 4-Hydroxyvoriconazole + D-glucuronate + proton in the cytosol. 4-Hydroxyvoriconazole Glucuronide beta-glucuronidase, encoded by 1005482.3.2379_56.peg or 1005482.3.2380_56.peg.
- 5-hydroxy-fluvastatin-glucuronide + Water => 5-hydroxy-fluvastatin + D-glucuronate in the cytosol. 5-hydroxy-fluvastatin-glucuronide beta-glucuronidase, encoded by 1005482.3.2379_56.peg or 1005482.3.2380_56.peg.
- 5-Hydroxy-Sulfapyridine-O-Glucuronide + Water => 5-Hydroxy-Sulfapyridine + D-glucuronate + proton in the cytosol. 5-Hydroxy-Sulfapyridine-O-Glucuronide beta-glucuronidase, encoded by 1005482.3.2379_56.peg or 1005482.3.2380_56.peg.
- 6-beta-OH-gliclazide-glucuronide + Water => 6-beta-OH-gliclazide + D-glucuronate in the cytosol. 6-beta-OH-gliclazide-glucuronide beta-glucuronidase, encoded by 1005482.3.2379_56.peg or 1005482.3.2380_56.peg.
- 6-hydroxy-fluvastatin-glucuronide + Water => 6-hydroxy-fluvastatin + D-glucuronate in the cytosol. 6-hydroxy-fluvastatin-glucuronide beta-glucuronidase, encoded by 1005482.3.2379_56.peg or 1005482.3.2380_56.peg.
- 7-beta-OH-gliclazide-glucuronide + Water => 7-beta-OH-gliclazide + D-glucuronate in the cytosol. 7-beta-OH-gliclazide beta-glucuronidase, encoded by 1005482.3.2379_56.peg or 1005482.3.2380_56.peg.
- 7-hydroxy-Efavirenz Glucuronide + Water => 7-hydroxy-Efavirenz + D-glucuronate + proton in the cytosol. 7-hydroxy-Efavirenz Glucuronide beta-glucuronidase, encoded by 1005482.3.2379_56.peg or 1005482.3.2380_56.peg.
- 8,14-Dihydroxyefavirenz Glucuronide + Water => 8,14-Dihydroxyefavirenz + D-glucuronate + proton in the cytosol. 8 14-Dihydroxyefavirenz Glucuronide beta-glucuronidase, encoded by 1005482.3.2379_56.peg or 1005482.3.2380_56.peg.
- 8-hydroxy-Efavirenz Glucuronide + Water => 8-hydroxy-Efavirenz + D-glucuronate + proton in the cytosol. 8-hydroxy-Efavirenz Glucuronide beta-glucuronidase, encoded by 1005482.3.2379_56.peg or 1005482.3.2380_56.peg.
- 5-Aminosalicylic Acid (Mesalamine) + Acetyl-CoA => N-Acetyl-5-Aminosalicylic Acid + Coenzyme A in the cytosol. 5-aminosalicylic acid acetylation, encoded by 1005482.3.2188_48.peg or 1005482.3.2189_48.peg.
- Acetaminophen glucuronide + Water => acetaminophen/ paracetamol + D-glucuronate in the cytosol. Acetaminophen glucuronide beta-glucuronidase, encoded by 1005482.3.2379_56.peg or 1005482.3.2380_56.peg.
- Acetaminophen Glucuronide + Water => acetaminophen/ paracetamol + D-glucuronate in the cytosol. Acetaminophen Glucuronide beta-glucuronidase, encoded by 1005482.3.2379_56.peg or 1005482.3.2380_56.peg.
- Acetyl 4-Aminobenzoylglycine Glucuronide + Water => Acetyl 4-Aminobenzoylglycine + D-glucuronate in the cytosol. Acetyl 4-Aminobenzoylglycine Glucuronide beta-glucuronidase, encoded by 1005482.3.2379_56.peg or 1005482.3.2380_56.peg.
- O2 [periplasm] + R788 (Fostamatinib) [periplasm] => Carbon dioxide [periplasm] + proton [cytosol] + hydrogenphosphate [cytosol] + R406 [periplasm]. Glycerone Phosphate Phosphohydrolase (Fostamatinib), periplasmatic, no gene assigned.
- 4-Hydroxyalprazolam Glucuronide + Water => 4-Hydroxyalprazolam + D-glucuronate in the cytosol. 4-Hydroxyalprazolam Glucuronide beta-glucuronidase, encoded by 1005482.3.2379_56.peg or 1005482.3.2380_56.peg.
- Alpha-Hydroxyalprazolam Glucuronide + Water => Alpha-Hydroxyalprazolam + D-glucuronate in the cytosol. Alpha-Hydroxyalprazolam Glucuronide beta-glucuronidase, encoded by 1005482.3.2379_56.peg or 1005482.3.2380_56.peg.
- Desmethylalfentanil Glucuronide (AM14 Glucuronide) + Water => Desmethylalfentanil (AM14) + D-glucuronate + proton in the cytosol. Desmethylalfentanil Glucuronide (AM14 Glucuronide) beta-glucuronidase, encoded by 1005482.3.2379_56.peg or 1005482.3.2380_56.peg.
- AM1c-glucuronide (cyclosporine) + Water => AM1c (cyclosporine) + D-glucuronate in the cytosol. AM1c-glucuronide (cyclosporine) beta-glucuronidase, encoded by 1005482.3.2379_56.peg or 1005482.3.2380_56.peg.
- N-(4-Hydroxyphenyl)Propanamide Glucuronide (AM5 Glucuronide) + Water => N-(4-Hydroxyphenyl)Propanamide (AM5) + D-glucuronate + proton in the cytosol. N-(4-Hydroxyphenyl)Propanamide Glucuronide (AM5 Glucuronide) beta-glucuronidase, encoded by 1005482.3.2379_56.peg or 1005482.3.2380_56.peg.
- Desmethylnoralfentanil Glucuronide (AM6 Glucuronide) + Water => Desmethylnoralfentanil (AM6) + D-glucuronate + proton in the cytosol. Desmethylnoralfentanil Glucuronide (AM6 Glucuronide) beta-glucuronidase, encoded by 1005482.3.2379_56.peg or 1005482.3.2380_56.peg.
- Carboxylamiodarone Glucuronide (M19) + Water => Carboxylamiodarone (M12) + D-glucuronate + proton in the cytosol. Carboxylamiodarone Glucuronide (M19) beta-glucuronidase, encoded by 1005482.3.2379_56.peg or 1005482.3.2380_56.peg.
- Amiodarone Glucuronide (M16) + Water => Amiodarone + D-glucuronate + proton in the cytosol. Amiodarone Glucuronide (M16) beta-glucuronidase, encoded by 1005482.3.2379_56.peg or 1005482.3.2380_56.peg.
- Amantadine M6 Glucuronide + Water => Oxidation Product Of M3 M6 + D-glucuronate in the cytosol. Amantadine M6 Glucuronide beta-glucuronidase, encoded by 1005482.3.2379_56.peg or 1005482.3.2380_56.peg.
- 4-Aminobenzoylglycine Glucuronide + Water => 4-Aminobenzoylglycine + D-glucuronate in the cytosol. 4-Aminobenzoylglycine Glucuronide beta-glucuronidase, encoded by 1005482.3.2379_56.peg or 1005482.3.2380_56.peg.
- atorvastatin-acyl-glucuronide / G2 => atorvastatin-lactone + D-glucuronate in the cytosol. atorvastatin-acyl-glucuronide / G2 beta-glucuronidase, encoded by 1005482.3.2379_56.peg or 1005482.3.2380_56.peg.
- atorvastatin-ether-glucuronide -G1 + 2 Water => atorvastatin-acid + 2 D-glucuronate in the cytosol. atorvastatin-ether-glucuronide -G1 beta-glucuronidase, encoded by 1005482.3.2379_56.peg or 1005482.3.2380_56.peg.
- atorvastatin-lactone-ether-glucuronide / G3 + Water => atorvastatin-lactone + D-glucuronate in the cytosol. atorvastatin-lactone-ether-glucuronide / G3 beta-glucuronidase, encoded by 1005482.3.2379_56.peg or 1005482.3.2380_56.peg.
- Bis-(P-Hydroxy-Phenyl)-Pyridyl-2-Methane Glucuronide + Water => (Bis-(P-Hydroxyphenyl)-Pyridyl-2-Methane + D-glucuronate + proton in the cytosol. Bis-(P-Hydroxy-Phenyl)-Pyridyl-2-Methane Glucuronide beta-glucuronidase, encoded by 1005482.3.2379_56.peg or 1005482.3.2380_56.peg.
- BILR M10 + Water => BILR 355 + D-glucuronate + proton in the cytosol. BILR M10 beta-glucuronidase, encoded by 1005482.3.2379_56.peg or 1005482.3.2380_56.peg.
- BILR M12 + Water => BILR M7 + D-glucuronate + proton in the cytosol. BILR M12 beta-glucuronidase, encoded by 1005482.3.2379_56.peg or 1005482.3.2380_56.peg.
- BILR M15 + Water => BILR M14 + D-glucuronate + proton in the cytosol. BILR M15 beta-glucuronidase, encoded by 1005482.3.2379_56.peg or 1005482.3.2380_56.peg.
- BILR M16 + Water => BILR 355 + D-glucuronate + proton in the cytosol. BILR M16 beta-glucuronidase, encoded by 1005482.3.2379_56.peg or 1005482.3.2380_56.peg.
- Bosentan Glucuronide + Water => Bosentan + D-glucuronate + proton in the cytosol. Bosentan Glucuronide beta-glucuronidase, encoded by 1005482.3.2379_56.peg or 1005482.3.2380_56.peg.
- Benzoic Acid Glucuronide + Water => benzoate + D-glucuronate + proton in the cytosol. Benzoic Acid Glucuronide beta-glucuronidase, encoded by 1005482.3.2379_56.peg or 1005482.3.2380_56.peg.
- Chloramphenicol [periplasm] + proton [cytosol] + Nicotinamide adenine dinucleotide phosphate - reduced [cytosol] <=> Water [cytosol] + Nicotinamide adenine dinucleotide phosphate [cytosol] + Nitrosochloramphenicol [periplasm]. Chloramphenicol Microbiota nitroreduction, periplasmatic, no gene assigned.
- S-carboxy ibuprofen glucuronide + Water => S-carboxy ibuprofen + D-glucuronate + proton in the cytosol. S-carboxy ibuprofen beta-glucuronidase, encoded by 1005482.3.2379_56.peg or 1005482.3.2380_56.peg.
- Carbamazepine Glucuronide + Water => Carbamazepine + D-glucuronate in the cytosol. Carbamazepine Glucuronide beta-glucuronidase, encoded by 1005482.3.2379_56.peg or 1005482.3.2380_56.peg.
- 4 proton [cytosol] + 0.5 O2 [cytosol] + Ubiquinol-8 [cytosol] => Water [cytosol] + 4 proton [periplasm] + Ubiquinone-8 [cytosol]. Cytochrome Cbb3 oxidase (Ubiquinol), periplasmatic, no gene assigned.
- CD6168 Glucuronide + Water => CD6168 + D-glucuronate + 2 proton in the cytosol. CD6168 Glucuronide beta-glucuronidase, encoded by 1005482.3.2379_56.peg or 1005482.3.2380_56.peg.
- Chloramphenicol 3-Glucuronide + Water => Chloramphenicol + D-glucuronate in the cytosol. Chloramphenicol 3-Glucuronide beta-glucuronidase, encoded by 1005482.3.2379_56.peg or 1005482.3.2380_56.peg.
- Carboxycelecoxib Glucuronide + Water => Carboxycelecoxib + D-glucuronate + proton in the cytosol. Carboxycelecoxib Glucuronide beta-glucuronidase, encoded by 1005482.3.2379_56.peg or 1005482.3.2380_56.peg.
- Celecoxib Glucuronide + Water => Celecoxib + D-glucuronate in the cytosol. Celecoxib Glucuronide beta-glucuronidase, encoded by 1005482.3.2379_56.peg or 1005482.3.2380_56.peg.
- Clopidogrel Acyl-Beta-D-Glucuronide + Water => Clopidogrel Carboxylic Acid + D-glucuronate in the cytosol. Clopidogrel Acyl-Beta-D-Glucuronide beta-glucuronidase, encoded by 1005482.3.2379_56.peg or 1005482.3.2380_56.peg.
- cerivastatin-M1-glucuronide + Water => cerivastatin-M1 + D-glucuronate in the cytosol. cerivastatin-M1-glucuronide beta-glucuronidase, encoded by 1005482.3.2379_56.peg or 1005482.3.2380_56.peg.
- cerivastatin-M23-glucuronide + Water => cerivastatin-M23 + D-glucuronate in the cytosol. cerivastatin-M23-glucuronide beta-glucuronidase, encoded by 1005482.3.2379_56.peg or 1005482.3.2380_56.peg.
- Clonazepam [periplasm] + 3 proton [cytosol] + 3 Nicotinamide adenine dinucleotide phosphate - reduced [cytosol] <=> 7-Aminoclonazepam [periplasm] + 2 Water [cytosol] + 3 Nicotinamide adenine dinucleotide phosphate [cytosol]. Clonazepam Microbiota nitroreduction, periplasmatic, no gene assigned.
- Deaminated Amiodarone Glucuronide (M14) + Water => Deaminated Amiodarone (M5) + D-glucuronate in the cytosol. Deaminated Amiodarone Glucuronide (M14) beta-glucuronidase, encoded by 1005482.3.2379_56.peg or 1005482.3.2380_56.peg.
- Diclofenac Acyl Glucuronide + Water => Diclofenac + D-glucuronate + proton in the cytosol. Diclofenac Acyl Glucuronide beta-glucuronidase, encoded by 1005482.3.2379_56.peg or 1005482.3.2380_56.peg.
- Di-N-Desethylamiodarone Glucuronide Conjugate (DDEA_Glc) + Water => Di-N-Desethylamiodarone (DDEA) + D-glucuronate in the cytosol. Di-N-Desethylamiodarone Glucuronide Conjugate (DDEA_Glc) beta-glucuronidase, encoded by 1005482.3.2379_56.peg or 1005482.3.2380_56.peg.
- Desmethylastemozole Glucuronide + Water => Desmethylastemizole + D-glucuronate in the cytosol. Desmethylastemozole Glucuronide beta-glucuronidase, encoded by 1005482.3.2379_56.peg or 1005482.3.2380_56.peg.
- Digoxin 16-Glucuronide + Water => Digoxin + D-glucuronate + proton in the cytosol. Digoxin 16-Glucuronide beta-glucuronidase, encoded by 1005482.3.2379_56.peg or 1005482.3.2380_56.peg.
- Deleobuvir Glucuronide + Water => Deleobuvir + D-glucuronate + 2 proton in the cytosol. Deleobuvir Glucuronide beta-glucuronidase, encoded by 1005482.3.2379_56.peg or 1005482.3.2380_56.peg.
- Donepezil Metabolite M11 + Water => 6-O-Desmethyldonepezil + D-glucuronate in the cytosol. Donepezil Metabolite M11 beta-glucuronidase, encoded by 1005482.3.2379_56.peg or 1005482.3.2380_56.peg.
- Donepezil Metabolite M12 + Water => 5-O-Desmethyl Donepezil + D-glucuronate in the cytosol. Donepezil Metabolite M12 beta-glucuronidase, encoded by 1005482.3.2379_56.peg or 1005482.3.2380_56.peg.
- Donepezil Metabolite M13 + Water => Donepezil Metabolite M9 + D-glucuronate in the cytosol. Donepezil Metabolite M13 beta-glucuronidase, encoded by 1005482.3.2379_56.peg or 1005482.3.2380_56.peg.
- Donepezil Metabolite M14 + Water => Donepezil Metabolite M9 + D-glucuronate in the cytosol. Donepezil Metabolite M14 beta-glucuronidase, encoded by 1005482.3.2379_56.peg or 1005482.3.2380_56.peg.
- Etravarine Dihydroxylated Glucuronide + Water => Etravarine Dihydroxylated (M4, M5, M6) + D-glucuronate + proton in the cytosol. Etravarine Dihydroxylated Glucuronide beta-glucuronidase, encoded by 1005482.3.2379_56.peg or 1005482.3.2380_56.peg.
- Dihydroxyvoriconazole Glucuronide + Water => Dihydroxyvoriconazole + D-glucuronate + proton in the cytosol. Dihydroxyvoriconazole Glucuronide beta-glucuronidase, encoded by 1005482.3.2379_56.peg or 1005482.3.2380_56.peg.
- Dextrorphan O-Glucuronide + Water => Dextrorphan + D-glucuronate + proton in the cytosol. Dextrorphan O-Glucuronide beta-glucuronidase, encoded by 1005482.3.2379_56.peg or 1005482.3.2380_56.peg.
- Efavirenz Glucuronide + Water => Efavirenz + D-glucuronate + proton in the cytosol. Efavirenz Glucuronide beta-glucuronidase, encoded by 1005482.3.2379_56.peg or 1005482.3.2380_56.peg.
- Eltrombopag Glucuronide (M2) + Water => Eltrombopag + D-glucuronate + proton in the cytosol. Eltrombopag Glucuronide (M2) beta-glucuronidase, encoded by 1005482.3.2379_56.peg or 1005482.3.2380_56.peg.
- Eltrombopag M4 (Glucuronide Conjugate) + Water => D-glucuronate + proton + Sb_Y (Intermediate Of M4) in the cytosol. Eltrombopag M4 (Glucuronide Conjugate) beta-glucuronidase, encoded by 1005482.3.2379_56.peg or 1005482.3.2380_56.peg.
- 17beta-estradiol 3-glucosiduronic acid + Water => Estradiol c + D-glucuronate + proton in the cytosol. Estradiol-17-glucuronide beta-glucuronidase, encoded by 1005482.3.2379_56.peg or 1005482.3.2380_56.peg.
- 16-Glucuronide-estriol + Water => Estriol c + D-glucuronate + proton in the cytosol. Estriol-16-glucuronide beta-glucuronidase, encoded by 1005482.3.2379_56.peg or 1005482.3.2380_56.peg.
- estrone 3-glucosiduronic acid + Water => Estrone cytosol + D-glucuronate + proton in the cytosol. Estrone-3-glucuronide beta-glucuronidase, encoded by 1005482.3.2379_56.peg or 1005482.3.2380_56.peg.
- Ezetimibe Glucuronide + Water => Ezetimibe + D-glucuronate in the cytosol. Ezetimibe Glucuronide beta-glucuronidase, encoded by 1005482.3.2379_56.peg or 1005482.3.2380_56.peg.
- 5-Fluorocytosine + Water + proton => 5-Fluorouracil + Ammonium in the cytosol. Cytosine Deaminase (5-Fluorocytosine), encoded by 1005482.3.621.peg.
- 5-Fluorocytosine + Water + proton => 5-Fluorouracil + Ammonium in the periplasm. Cytosine Deaminase (5-Fluorocytosine), periplasmatic, no gene assigned.
- fluvstatin-glucuronide + Water => fluvastatin + D-glucuronate in the cytosol. fluvstatin-glucuronide beta-glucuronidase, encoded by 1005482.3.2379_56.peg or 1005482.3.2380_56.peg.
- des-isopropyl-dihydro-fluvastatin-tetranor-glucuronide + Water => des-isopropyl-dihydro-fluvastatin-tetranor + D-glucuronate in the cytosol. des-isopropyl-dihydro-fluvastatin-tetranor-glucuronide beta-glucuronidase, encoded by 1005482.3.2379_56.peg or 1005482.3.2380_56.peg.
- Galantamine Glucuronide + Water => D-glucuronate + Galantamine in the cytosol. Galantamine Glucuronide beta-glucuronidase, encoded by 1005482.3.2379_56.peg or 1005482.3.2380_56.peg.
- Gemfibrozil 1-O-Beta-Glucuronide + Water => D-glucuronate + Gemfibrozil + proton in the cytosol. Gemfibrozil 1-O-Beta-Glucuronide beta-glucuronidase, encoded by 1005482.3.2379_56.peg or 1005482.3.2380_56.peg.
- M3 Glucuronide + Water => D-glucuronate + Gemfibrozil M3 (Benzoic Acid Metabolite) + proton in the cytosol. M3 Glucuronide beta-glucuronidase, encoded by 1005482.3.2379_56.peg or 1005482.3.2380_56.peg.
- M2 Glucuronide + Water => D-glucuronate + Gemfibrozil M2 (Benzyl Alcohol Metabolite) + proton in the cytosol. M2 Glucuronide beta-glucuronidase, encoded by 1005482.3.2379_56.peg or 1005482.3.2380_56.peg.